Water-water cycle in an organism or community that the file does not name (part 13 of 36)
Subsystem of Model Exported from COBRA Toolbox (emilpaulitz/PCM), a genome-scale metabolic model of an organism or community that the file does not name. It holds 859 reactions and 61 genes.

304. photosystem II (PSII_h_EXP_327), EC 1.10.3.9
   2 H2O, water [chloroplast] + 4 H+, proton [chloroplast] + 4 Photon [chloroplast] + 2 Plastoquinone-9 [chloroplast] + 0.00585607 prot_G00178 [chloroplast] + 0.00847227 prot_G00239 [chloroplast] + 0.0043989 prot_G00309 [chloroplast] + 0.00851752 prot_G00338 [chloroplast] + 0.00354605 prot_G00453 [chloroplast] + 0.00411388 prot_G00557 [chloroplast] + 0.00334461 prot_G00950 [chloroplast] + 0.00747528 prot_G00967 [chloroplast] + 0.0106338 prot_G01351 [chloroplast] + 0.0118793 prot_G01653 [chloroplast] + 0.0170967 prot_G01663 [chloroplast] + 0.0033811 prot_G01681 [chloroplast] + 0.0254697 prot_G01688 [chloroplast] + 0.0144323 prot_P56761 [chloroplast] + 0.00342562 prot_P56779 [chloroplast] + 0.00150243 prot_P56781 [chloroplast] + 0.0025454 prot_P56782 [chloroplast] + 0.00239724 prot_P56790 [chloroplast] + 0.00163125 prot_P60129 [chloroplast] + 0.00139477 prot_P61839 [chloroplast] + 0.00161446 prot_P62095 [chloroplast] + 0.00152104 prot_P62100 [chloroplast] + 0.00138054 prot_P62109 [chloroplast] + 0.00172321 prot_P62113 [chloroplast] -> O2, oxygen [chloroplast] + 4 H+, proton [thylakoidLumen] + 2 Plastoquinol-9 [chloroplast]
   Genes: ATZin9_CG10040 and ATZin9_CG10200 and ATZin9_CG10860 and ATZin9_CG10940 and AtCg00070 and AtCg00080 and AtCg00220 and AtCg00270 and AtCg00300 and AtCg00550 and AtCg00560 and AtCg00570 and AtCg00580 and AtCg00690 and AtCg00700 and ATZin9_1G15510 and ATZin9_1G42340 and ATZin9_1G59980 and ATZin9_1G70640 and ATZin9_2G15290 and ATZin9_2G30920 and ATZin9_3G30300 and ATZin9_4G14790 and ATZin9_5G64690

305. photosystem II (PSII_h_EXP_328), EC 1.10.3.9
   2 H2O, water [chloroplast] + 4 H+, proton [chloroplast] + 4 Photon [chloroplast] + 2 Plastoquinone-9 [chloroplast] + 0.00585607 prot_G00178 [chloroplast] + 0.00847227 prot_G00239 [chloroplast] + 0.0043989 prot_G00309 [chloroplast] + 0.00851752 prot_G00338 [chloroplast] + 0.00354605 prot_G00453 [chloroplast] + 0.00411388 prot_G00557 [chloroplast] + 0.00334461 prot_G00950 [chloroplast] + 0.00747528 prot_G00967 [chloroplast] + 0.0106338 prot_G01351 [chloroplast] + 0.0118793 prot_G01598 [chloroplast] + 0.0033811 prot_G01624 [chloroplast] + 0.0170967 prot_G01663 [chloroplast] + 0.0254697 prot_G01688 [chloroplast] + 0.0144323 prot_P56761 [chloroplast] + 0.00342562 prot_P56779 [chloroplast] + 0.00150243 prot_P56781 [chloroplast] + 0.0025454 prot_P56782 [chloroplast] + 0.00239724 prot_P56790 [chloroplast] + 0.00163125 prot_P60129 [chloroplast] + 0.00139477 prot_P61839 [chloroplast] + 0.00161446 prot_P62095 [chloroplast] + 0.00152104 prot_P62100 [chloroplast] + 0.00138054 prot_P62109 [chloroplast] + 0.00172321 prot_P62113 [chloroplast] -> O2, oxygen [chloroplast] + 4 H+, proton [thylakoidLumen] + 2 Plastoquinol-9 [chloroplast]
   Genes: ATZin9_CG10140 and ATZin9_CG10200 and ATZin9_CG10800 and ATZin9_CG10860 and AtCg00070 and AtCg00080 and AtCg00220 and AtCg00270 and AtCg00300 and AtCg00550 and AtCg00560 and AtCg00570 and AtCg00580 and AtCg00690 and AtCg00700 and ATZin9_1G15510 and ATZin9_1G42340 and ATZin9_1G59980 and ATZin9_1G70640 and ATZin9_2G15290 and ATZin9_2G30920 and ATZin9_3G30300 and ATZin9_4G14790 and ATZin9_5G64690

306. photosystem II (PSII_h_EXP_329), EC 1.10.3.9
   2 H2O, water [chloroplast] + 4 H+, proton [chloroplast] + 4 Photon [chloroplast] + 2 Plastoquinone-9 [chloroplast] + 0.00585607 prot_G00178 [chloroplast] + 0.00847227 prot_G00239 [chloroplast] + 0.0043989 prot_G00309 [chloroplast] + 0.00851752 prot_G00338 [chloroplast] + 0.00354605 prot_G00453 [chloroplast] + 0.00411388 prot_G00557 [chloroplast] + 0.00334461 prot_G00950 [chloroplast] + 0.00747528 prot_G00967 [chloroplast] + 0.0106338 prot_G01351 [chloroplast] + 0.0118793 prot_G01598 [chloroplast] + 0.0033811 prot_G01628 [chloroplast] + 0.0170967 prot_G01684 [chloroplast] + 0.0254697 prot_G01688 [chloroplast] + 0.0144323 prot_P56761 [chloroplast] + 0.00342562 prot_P56779 [chloroplast] + 0.00150243 prot_P56781 [chloroplast] + 0.0025454 prot_P56782 [chloroplast] + 0.00239724 prot_P56790 [chloroplast] + 0.00163125 prot_P60129 [chloroplast] + 0.00139477 prot_P61839 [chloroplast] + 0.00161446 prot_P62095 [chloroplast] + 0.00152104 prot_P62100 [chloroplast] + 0.00138054 prot_P62109 [chloroplast] + 0.00172321 prot_P62113 [chloroplast] -> O2, oxygen [chloroplast] + 4 H+, proton [thylakoidLumen] + 2 Plastoquinol-9 [chloroplast]
   Genes: ATZin9_CG10140 and ATZin9_CG10200 and ATZin9_CG10790 and ATZin9_CG10870 and AtCg00070 and AtCg00080 and AtCg00220 and AtCg00270 and AtCg00300 and AtCg00550 and AtCg00560 and AtCg00570 and AtCg00580 and AtCg00690 and AtCg00700 and ATZin9_1G15510 and ATZin9_1G42340 and ATZin9_1G59980 and ATZin9_1G70640 and ATZin9_2G15290 and ATZin9_2G30920 and ATZin9_3G30300 and ATZin9_4G14790 and ATZin9_5G64690

307. photosystem II (PSII_h_EXP_33), EC 1.10.3.9
   2 H2O, water [chloroplast] + 4 H+, proton [chloroplast] + 4 Photon [chloroplast] + 2 Plastoquinone-9 [chloroplast] + 0.00585607 prot_G00178 [chloroplast] + 0.00847227 prot_G00239 [chloroplast] + 0.0043989 prot_G00309 [chloroplast] + 0.00851752 prot_G00338 [chloroplast] + 0.00354605 prot_G00453 [chloroplast] + 0.00411388 prot_G00557 [chloroplast] + 0.00334461 prot_G00950 [chloroplast] + 0.00721216 prot_G01160 [chloroplast] + 0.0106338 prot_G01351 [chloroplast] + 0.0170967 prot_G01575 [chloroplast] + 0.0230915 prot_G01582 [chloroplast] + 0.0118793 prot_G01629 [chloroplast] + 0.0033811 prot_G01681 [chloroplast] + 0.0144323 prot_P56761 [chloroplast] + 0.00342562 prot_P56779 [chloroplast] + 0.00150243 prot_P56781 [chloroplast] + 0.0025454 prot_P56782 [chloroplast] + 0.00239724 prot_P56790 [chloroplast] + 0.00163125 prot_P60129 [chloroplast] + 0.00139477 prot_P61839 [chloroplast] + 0.00161446 prot_P62095 [chloroplast] + 0.00152104 prot_P62100 [chloroplast] + 0.00138054 prot_P62109 [chloroplast] + 0.00172321 prot_P62113 [chloroplast] -> O2, oxygen [chloroplast] + 4 H+, proton [thylakoidLumen] + 2 Plastoquinol-9 [chloroplast]
   Genes: ATZin9_CG10440 and ATZin9_CG10540 and ATZin9_CG10940 and ATZin9_CG11140 and AtCg00070 and AtCg00080 and AtCg00220 and AtCg00270 and AtCg00300 and AtCg00550 and AtCg00560 and AtCg00570 and AtCg00580 and AtCg00690 and AtCg00700 and ATZin9_1G15510 and ATZin9_1G42340 and ATZin9_1G59980 and ATZin9_1G70640 and ATZin9_2G15290 and ATZin9_2G30920 and ATZin9_3G30300 and ATZin9_4G28790 and ATZin9_5G64690

308. photosystem II (PSII_h_EXP_330), EC 1.10.3.9
   2 H2O, water [chloroplast] + 4 H+, proton [chloroplast] + 4 Photon [chloroplast] + 2 Plastoquinone-9 [chloroplast] + 0.00585607 prot_G00178 [chloroplast] + 0.00847227 prot_G00239 [chloroplast] + 0.0043989 prot_G00309 [chloroplast] + 0.00851752 prot_G00338 [chloroplast] + 0.00354605 prot_G00453 [chloroplast] + 0.00411388 prot_G00557 [chloroplast] + 0.00334461 prot_G00950 [chloroplast] + 0.00747528 prot_G00967 [chloroplast] + 0.0106338 prot_G01351 [chloroplast] + 0.0118793 prot_G01629 [chloroplast] + 0.0033811 prot_G01668 [chloroplast] + 0.0254697 prot_G01688 [chloroplast] + 0.0170967 prot_G01689 [chloroplast] + 0.0144323 prot_P56761 [chloroplast] + 0.00342562 prot_P56779 [chloroplast] + 0.00150243 prot_P56781 [chloroplast] + 0.0025454 prot_P56782 [chloroplast] + 0.00239724 prot_P56790 [chloroplast] + 0.00163125 prot_P60129 [chloroplast] + 0.00139477 prot_P61839 [chloroplast] + 0.00161446 prot_P62095 [chloroplast] + 0.00152104 prot_P62100 [chloroplast] + 0.00138054 prot_P62109 [chloroplast] + 0.00172321 prot_P62113 [chloroplast] -> O2, oxygen [chloroplast] + 4 H+, proton [thylakoidLumen] + 2 Plastoquinol-9 [chloroplast]
   Genes: ATZin9_CG10200 and ATZin9_CG10320 and ATZin9_CG10330 and ATZin9_CG11140 and AtCg00070 and AtCg00080 and AtCg00220 and AtCg00270 and AtCg00300 and AtCg00550 and AtCg00560 and AtCg00570 and AtCg00580 and AtCg00690 and AtCg00700 and ATZin9_1G15510 and ATZin9_1G42340 and ATZin9_1G59980 and ATZin9_1G70640 and ATZin9_2G15290 and ATZin9_2G30920 and ATZin9_3G30300 and ATZin9_4G14790 and ATZin9_5G64690

309. photosystem II (PSII_h_EXP_331), EC 1.10.3.9
   2 H2O, water [chloroplast] + 4 H+, proton [chloroplast] + 4 Photon [chloroplast] + 2 Plastoquinone-9 [chloroplast] + 0.00585607 prot_G00178 [chloroplast] + 0.00847227 prot_G00239 [chloroplast] + 0.0043989 prot_G00309 [chloroplast] + 0.00851752 prot_G00338 [chloroplast] + 0.00354605 prot_G00453 [chloroplast] + 0.00411388 prot_G00557 [chloroplast] + 0.00334461 prot_G00950 [chloroplast] + 0.00747528 prot_G00967 [chloroplast] + 0.0106338 prot_G01351 [chloroplast] + 0.0230915 prot_G01582 [chloroplast] + 0.0118793 prot_G01598 [chloroplast] + 0.0170967 prot_G01663 [chloroplast] + 0.0033811 prot_G01680 [chloroplast] + 0.0144323 prot_P56761 [chloroplast] + 0.00342562 prot_P56779 [chloroplast] + 0.00150243 prot_P56781 [chloroplast] + 0.0025454 prot_P56782 [chloroplast] + 0.00239724 prot_P56790 [chloroplast] + 0.00163125 prot_P60129 [chloroplast] + 0.00139477 prot_P61839 [chloroplast] + 0.00161446 prot_P62095 [chloroplast] + 0.00152104 prot_P62100 [chloroplast] + 0.00138054 prot_P62109 [chloroplast] + 0.00172321 prot_P62113 [chloroplast] -> O2, oxygen [chloroplast] + 4 H+, proton [thylakoidLumen] + 2 Plastoquinol-9 [chloroplast]
   Genes: ATZin9_CG10140 and ATZin9_CG10440 and ATZin9_CG10550 and ATZin9_CG10860 and AtCg00070 and AtCg00080 and AtCg00220 and AtCg00270 and AtCg00300 and AtCg00550 and AtCg00560 and AtCg00570 and AtCg00580 and AtCg00690 and AtCg00700 and ATZin9_1G15510 and ATZin9_1G42340 and ATZin9_1G59980 and ATZin9_1G70640 and ATZin9_2G15290 and ATZin9_2G30920 and ATZin9_3G30300 and ATZin9_4G14790 and ATZin9_5G64690

310. photosystem II (PSII_h_EXP_332), EC 1.10.3.9
   2 H2O, water [chloroplast] + 4 H+, proton [chloroplast] + 4 Photon [chloroplast] + 2 Plastoquinone-9 [chloroplast] + 0.00585607 prot_G00178 [chloroplast] + 0.00847227 prot_G00239 [chloroplast] + 0.0043989 prot_G00309 [chloroplast] + 0.00851752 prot_G00338 [chloroplast] + 0.00354605 prot_G00453 [chloroplast] + 0.00411388 prot_G00557 [chloroplast] + 0.00334461 prot_G00950 [chloroplast] + 0.00747528 prot_G00967 [chloroplast] + 0.0106338 prot_G01351 [chloroplast] + 0.0170967 prot_G01575 [chloroplast] + 0.0230915 prot_G01582 [chloroplast] + 0.0118793 prot_G01598 [chloroplast] + 0.0033811 prot_G01628 [chloroplast] + 0.0144323 prot_P56761 [chloroplast] + 0.00342562 prot_P56779 [chloroplast] + 0.00150243 prot_P56781 [chloroplast] + 0.0025454 prot_P56782 [chloroplast] + 0.00239724 prot_P56790 [chloroplast] + 0.00163125 prot_P60129 [chloroplast] + 0.00139477 prot_P61839 [chloroplast] + 0.00161446 prot_P62095 [chloroplast] + 0.00152104 prot_P62100 [chloroplast] + 0.00138054 prot_P62109 [chloroplast] + 0.00172321 prot_P62113 [chloroplast] -> O2, oxygen [chloroplast] + 4 H+, proton [thylakoidLumen] + 2 Plastoquinol-9 [chloroplast]
   Genes: ATZin9_CG10140 and ATZin9_CG10440 and ATZin9_CG10540 and ATZin9_CG10870 and AtCg00070 and AtCg00080 and AtCg00220 and AtCg00270 and AtCg00300 and AtCg00550 and AtCg00560 and AtCg00570 and AtCg00580 and AtCg00690 and AtCg00700 and ATZin9_1G15510 and ATZin9_1G42340 and ATZin9_1G59980 and ATZin9_1G70640 and ATZin9_2G15290 and ATZin9_2G30920 and ATZin9_3G30300 and ATZin9_4G14790 and ATZin9_5G64690

311. photosystem II (PSII_h_EXP_333), EC 1.10.3.9
   2 H2O, water [chloroplast] + 4 H+, proton [chloroplast] + 4 Photon [chloroplast] + 2 Plastoquinone-9 [chloroplast] + 0.00585607 prot_G00178 [chloroplast] + 0.00847227 prot_G00239 [chloroplast] + 0.0043989 prot_G00309 [chloroplast] + 0.00851752 prot_G00338 [chloroplast] + 0.00354605 prot_G00453 [chloroplast] + 0.00411388 prot_G00557 [chloroplast] + 0.00334461 prot_G00950 [chloroplast] + 0.00747528 prot_G00967 [chloroplast] + 0.0106338 prot_G01351 [chloroplast] + 0.0033811 prot_G01628 [chloroplast] + 0.0118793 prot_G01653 [chloroplast] + 0.0170967 prot_G01663 [chloroplast] + 0.0254697 prot_G01688 [chloroplast] + 0.0144323 prot_P56761 [chloroplast] + 0.00342562 prot_P56779 [chloroplast] + 0.00150243 prot_P56781 [chloroplast] + 0.0025454 prot_P56782 [chloroplast] + 0.00239724 prot_P56790 [chloroplast] + 0.00163125 prot_P60129 [chloroplast] + 0.00139477 prot_P61839 [chloroplast] + 0.00161446 prot_P62095 [chloroplast] + 0.00152104 prot_P62100 [chloroplast] + 0.00138054 prot_P62109 [chloroplast] + 0.00172321 prot_P62113 [chloroplast] -> O2, oxygen [chloroplast] + 4 H+, proton [thylakoidLumen] + 2 Plastoquinol-9 [chloroplast]
   Genes: ATZin9_CG10040 and ATZin9_CG10200 and ATZin9_CG10860 and ATZin9_CG10870 and AtCg00070 and AtCg00080 and AtCg00220 and AtCg00270 and AtCg00300 and AtCg00550 and AtCg00560 and AtCg00570 and AtCg00580 and AtCg00690 and AtCg00700 and ATZin9_1G15510 and ATZin9_1G42340 and ATZin9_1G59980 and ATZin9_1G70640 and ATZin9_2G15290 and ATZin9_2G30920 and ATZin9_3G30300 and ATZin9_4G14790 and ATZin9_5G64690

312. photosystem II (PSII_h_EXP_334), EC 1.10.3.9
   2 H2O, water [chloroplast] + 4 H+, proton [chloroplast] + 4 Photon [chloroplast] + 2 Plastoquinone-9 [chloroplast] + 0.00585607 prot_G00178 [chloroplast] + 0.00847227 prot_G00239 [chloroplast] + 0.0043989 prot_G00309 [chloroplast] + 0.00851752 prot_G00338 [chloroplast] + 0.00354605 prot_G00453 [chloroplast] + 0.00411388 prot_G00557 [chloroplast] + 0.00334461 prot_G00950 [chloroplast] + 0.00747528 prot_G00967 [chloroplast] + 0.0106338 prot_G01351 [chloroplast] + 0.0033811 prot_G01624 [chloroplast] + 0.0170967 prot_G01652 [chloroplast] + 0.0118793 prot_G01653 [chloroplast] + 0.0254697 prot_G01688 [chloroplast] + 0.0144323 prot_P56761 [chloroplast] + 0.00342562 prot_P56779 [chloroplast] + 0.00150243 prot_P56781 [chloroplast] + 0.0025454 prot_P56782 [chloroplast] + 0.00239724 prot_P56790 [chloroplast] + 0.00163125 prot_P60129 [chloroplast] + 0.00139477 prot_P61839 [chloroplast] + 0.00161446 prot_P62095 [chloroplast] + 0.00152104 prot_P62100 [chloroplast] + 0.00138054 prot_P62109 [chloroplast] + 0.00172321 prot_P62113 [chloroplast] -> O2, oxygen [chloroplast] + 4 H+, proton [thylakoidLumen] + 2 Plastoquinol-9 [chloroplast]
   Genes: ATZin9_CG10040 and ATZin9_CG10200 and ATZin9_CG10800 and ATZin9_CG10930 and AtCg00070 and AtCg00080 and AtCg00220 and AtCg00270 and AtCg00300 and AtCg00550 and AtCg00560 and AtCg00570 and AtCg00580 and AtCg00690 and AtCg00700 and ATZin9_1G15510 and ATZin9_1G42340 and ATZin9_1G59980 and ATZin9_1G70640 and ATZin9_2G15290 and ATZin9_2G30920 and ATZin9_3G30300 and ATZin9_4G14790 and ATZin9_5G64690

313. photosystem II (PSII_h_EXP_335), EC 1.10.3.9
   2 H2O, water [chloroplast] + 4 H+, proton [chloroplast] + 4 Photon [chloroplast] + 2 Plastoquinone-9 [chloroplast] + 0.00585607 prot_G00178 [chloroplast] + 0.00847227 prot_G00239 [chloroplast] + 0.0043989 prot_G00309 [chloroplast] + 0.00851752 prot_G00338 [chloroplast] + 0.00354605 prot_G00453 [chloroplast] + 0.00411388 prot_G00557 [chloroplast] + 0.00334461 prot_G00950 [chloroplast] + 0.00747528 prot_G00967 [chloroplast] + 0.0106338 prot_G01351 [chloroplast] + 0.0118793 prot_G01653 [chloroplast] + 0.0033811 prot_G01681 [chloroplast] + 0.0170967 prot_G01684 [chloroplast] + 0.0254697 prot_G01688 [chloroplast] + 0.0144323 prot_P56761 [chloroplast] + 0.00342562 prot_P56779 [chloroplast] + 0.00150243 prot_P56781 [chloroplast] + 0.0025454 prot_P56782 [chloroplast] + 0.00239724 prot_P56790 [chloroplast] + 0.00163125 prot_P60129 [chloroplast] + 0.00139477 prot_P61839 [chloroplast] + 0.00161446 prot_P62095 [chloroplast] + 0.00152104 prot_P62100 [chloroplast] + 0.00138054 prot_P62109 [chloroplast] + 0.00172321 prot_P62113 [chloroplast] -> O2, oxygen [chloroplast] + 4 H+, proton [thylakoidLumen] + 2 Plastoquinol-9 [chloroplast]
   Genes: ATZin9_CG10040 and ATZin9_CG10200 and ATZin9_CG10790 and ATZin9_CG10940 and AtCg00070 and AtCg00080 and AtCg00220 and AtCg00270 and AtCg00300 and AtCg00550 and AtCg00560 and AtCg00570 and AtCg00580 and AtCg00690 and AtCg00700 and ATZin9_1G15510 and ATZin9_1G42340 and ATZin9_1G59980 and ATZin9_1G70640 and ATZin9_2G15290 and ATZin9_2G30920 and ATZin9_3G30300 and ATZin9_4G14790 and ATZin9_5G64690

314. photosystem II (PSII_h_EXP_336), EC 1.10.3.9
   2 H2O, water [chloroplast] + 4 H+, proton [chloroplast] + 4 Photon [chloroplast] + 2 Plastoquinone-9 [chloroplast] + 0.00585607 prot_G00178 [chloroplast] + 0.00847227 prot_G00239 [chloroplast] + 0.0043989 prot_G00309 [chloroplast] + 0.00851752 prot_G00338 [chloroplast] + 0.00354605 prot_G00453 [chloroplast] + 0.00411388 prot_G00557 [chloroplast] + 0.00334461 prot_G00950 [chloroplast] + 0.00747528 prot_G00967 [chloroplast] + 0.0106338 prot_G01351 [chloroplast] + 0.0230915 prot_G01582 [chloroplast] + 0.0170967 prot_G01652 [chloroplast] + 0.0118793 prot_G01653 [chloroplast] + 0.0033811 prot_G01680 [chloroplast] + 0.0144323 prot_P56761 [chloroplast] + 0.00342562 prot_P56779 [chloroplast] + 0.00150243 prot_P56781 [chloroplast] + 0.0025454 prot_P56782 [chloroplast] + 0.00239724 prot_P56790 [chloroplast] + 0.00163125 prot_P60129 [chloroplast] + 0.00139477 prot_P61839 [chloroplast] + 0.00161446 prot_P62095 [chloroplast] + 0.00152104 prot_P62100 [chloroplast] + 0.00138054 prot_P62109 [chloroplast] + 0.00172321 prot_P62113 [chloroplast] -> O2, oxygen [chloroplast] + 4 H+, proton [thylakoidLumen] + 2 Plastoquinol-9 [chloroplast]
   Genes: ATZin9_CG10040 and ATZin9_CG10440 and ATZin9_CG10550 and ATZin9_CG10930 and AtCg00070 and AtCg00080 and AtCg00220 and AtCg00270 and AtCg00300 and AtCg00550 and AtCg00560 and AtCg00570 and AtCg00580 and AtCg00690 and AtCg00700 and ATZin9_1G15510 and ATZin9_1G42340 and ATZin9_1G59980 and ATZin9_1G70640 and ATZin9_2G15290 and ATZin9_2G30920 and ATZin9_3G30300 and ATZin9_4G14790 and ATZin9_5G64690

315. photosystem II (PSII_h_EXP_337), EC 1.10.3.9
   2 H2O, water [chloroplast] + 4 H+, proton [chloroplast] + 4 Photon [chloroplast] + 2 Plastoquinone-9 [chloroplast] + 0.00585607 prot_G00178 [chloroplast] + 0.00847227 prot_G00239 [chloroplast] + 0.0043989 prot_G00309 [chloroplast] + 0.00851752 prot_G00338 [chloroplast] + 0.00354605 prot_G00453 [chloroplast] + 0.00411388 prot_G00557 [chloroplast] + 0.00334461 prot_G00950 [chloroplast] + 0.00747528 prot_G00967 [chloroplast] + 0.0106338 prot_G01351 [chloroplast] + 0.0170967 prot_G01575 [chloroplast] + 0.0230915 prot_G01582 [chloroplast] + 0.0118793 prot_G01653 [chloroplast] + 0.0033811 prot_G01681 [chloroplast] + 0.0144323 prot_P56761 [chloroplast] + 0.00342562 prot_P56779 [chloroplast] + 0.00150243 prot_P56781 [chloroplast] + 0.0025454 prot_P56782 [chloroplast] + 0.00239724 prot_P56790 [chloroplast] + 0.00163125 prot_P60129 [chloroplast] + 0.00139477 prot_P61839 [chloroplast] + 0.00161446 prot_P62095 [chloroplast] + 0.00152104 prot_P62100 [chloroplast] + 0.00138054 prot_P62109 [chloroplast] + 0.00172321 prot_P62113 [chloroplast] -> O2, oxygen [chloroplast] + 4 H+, proton [thylakoidLumen] + 2 Plastoquinol-9 [chloroplast]
   Genes: ATZin9_CG10040 and ATZin9_CG10440 and ATZin9_CG10540 and ATZin9_CG10940 and AtCg00070 and AtCg00080 and AtCg00220 and AtCg00270 and AtCg00300 and AtCg00550 and AtCg00560 and AtCg00570 and AtCg00580 and AtCg00690 and AtCg00700 and ATZin9_1G15510 and ATZin9_1G42340 and ATZin9_1G59980 and ATZin9_1G70640 and ATZin9_2G15290 and ATZin9_2G30920 and ATZin9_3G30300 and ATZin9_4G14790 and ATZin9_5G64690

316. photosystem II (PSII_h_EXP_338), EC 1.10.3.9
   2 H2O, water [chloroplast] + 4 H+, proton [chloroplast] + 4 Photon [chloroplast] + 2 Plastoquinone-9 [chloroplast] + 0.00585607 prot_G00178 [chloroplast] + 0.00847227 prot_G00239 [chloroplast] + 0.0043989 prot_G00309 [chloroplast] + 0.00851752 prot_G00338 [chloroplast] + 0.00354605 prot_G00453 [chloroplast] + 0.00411388 prot_G00557 [chloroplast] + 0.00334461 prot_G00950 [chloroplast] + 0.00747528 prot_G00967 [chloroplast] + 0.0106338 prot_G01351 [chloroplast] + 0.0118793 prot_G01598 [chloroplast] + 0.0033811 prot_G01624 [chloroplast] + 0.0170967 prot_G01684 [chloroplast] + 0.0254697 prot_G01688 [chloroplast] + 0.0144323 prot_P56761 [chloroplast] + 0.00342562 prot_P56779 [chloroplast] + 0.00150243 prot_P56781 [chloroplast] + 0.0025454 prot_P56782 [chloroplast] + 0.00239724 prot_P56790 [chloroplast] + 0.00163125 prot_P60129 [chloroplast] + 0.00139477 prot_P61839 [chloroplast] + 0.00161446 prot_P62095 [chloroplast] + 0.00152104 prot_P62100 [chloroplast] + 0.00138054 prot_P62109 [chloroplast] + 0.00172321 prot_P62113 [chloroplast] -> O2, oxygen [chloroplast] + 4 H+, proton [thylakoidLumen] + 2 Plastoquinol-9 [chloroplast]
   Genes: ATZin9_CG10140 and ATZin9_CG10200 and ATZin9_CG10790 and ATZin9_CG10800 and AtCg00070 and AtCg00080 and AtCg00220 and AtCg00270 and AtCg00300 and AtCg00550 and AtCg00560 and AtCg00570 and AtCg00580 and AtCg00690 and AtCg00700 and ATZin9_1G15510 and ATZin9_1G42340 and ATZin9_1G59980 and ATZin9_1G70640 and ATZin9_2G15290 and ATZin9_2G30920 and ATZin9_3G30300 and ATZin9_4G14790 and ATZin9_5G64690

317. photosystem II (PSII_h_EXP_339), EC 1.10.3.9
   2 H2O, water [chloroplast] + 4 H+, proton [chloroplast] + 4 Photon [chloroplast] + 2 Plastoquinone-9 [chloroplast] + 0.00585607 prot_G00178 [chloroplast] + 0.00847227 prot_G00239 [chloroplast] + 0.0043989 prot_G00309 [chloroplast] + 0.00851752 prot_G00338 [chloroplast] + 0.00354605 prot_G00453 [chloroplast] + 0.00411388 prot_G00557 [chloroplast] + 0.00334461 prot_G00950 [chloroplast] + 0.00747528 prot_G00967 [chloroplast] + 0.0106338 prot_G01351 [chloroplast] + 0.0230915 prot_G01582 [chloroplast] + 0.0118793 prot_G01598 [chloroplast] + 0.0033811 prot_G01680 [chloroplast] + 0.0170967 prot_G01684 [chloroplast] + 0.0144323 prot_P56761 [chloroplast] + 0.00342562 prot_P56779 [chloroplast] + 0.00150243 prot_P56781 [chloroplast] + 0.0025454 prot_P56782 [chloroplast] + 0.00239724 prot_P56790 [chloroplast] + 0.00163125 prot_P60129 [chloroplast] + 0.00139477 prot_P61839 [chloroplast] + 0.00161446 prot_P62095 [chloroplast] + 0.00152104 prot_P62100 [chloroplast] + 0.00138054 prot_P62109 [chloroplast] + 0.00172321 prot_P62113 [chloroplast] -> O2, oxygen [chloroplast] + 4 H+, proton [thylakoidLumen] + 2 Plastoquinol-9 [chloroplast]
   Genes: ATZin9_CG10140 and ATZin9_CG10440 and ATZin9_CG10550 and ATZin9_CG10790 and AtCg00070 and AtCg00080 and AtCg00220 and AtCg00270 and AtCg00300 and AtCg00550 and AtCg00560 and AtCg00570 and AtCg00580 and AtCg00690 and AtCg00700 and ATZin9_1G15510 and ATZin9_1G42340 and ATZin9_1G59980 and ATZin9_1G70640 and ATZin9_2G15290 and ATZin9_2G30920 and ATZin9_3G30300 and ATZin9_4G14790 and ATZin9_5G64690

318. photosystem II (PSII_h_EXP_34), EC 1.10.3.9
   2 H2O, water [chloroplast] + 4 H+, proton [chloroplast] + 4 Photon [chloroplast] + 2 Plastoquinone-9 [chloroplast] + 0.00585607 prot_G00178 [chloroplast] + 0.00847227 prot_G00239 [chloroplast] + 0.0043989 prot_G00309 [chloroplast] + 0.00851752 prot_G00338 [chloroplast] + 0.00354605 prot_G00453 [chloroplast] + 0.00411388 prot_G00557 [chloroplast] + 0.00334461 prot_G00950 [chloroplast] + 0.00721216 prot_G01160 [chloroplast] + 0.0106338 prot_G01351 [chloroplast] + 0.0033811 prot_G01624 [chloroplast] + 0.0118793 prot_G01639 [chloroplast] + 0.0170967 prot_G01663 [chloroplast] + 0.0254697 prot_G01688 [chloroplast] + 0.0144323 prot_P56761 [chloroplast] + 0.00342562 prot_P56779 [chloroplast] + 0.00150243 prot_P56781 [chloroplast] + 0.0025454 prot_P56782 [chloroplast] + 0.00239724 prot_P56790 [chloroplast] + 0.00163125 prot_P60129 [chloroplast] + 0.00139477 prot_P61839 [chloroplast] + 0.00161446 prot_P62095 [chloroplast] + 0.00152104 prot_P62100 [chloroplast] + 0.00138054 prot_P62109 [chloroplast] + 0.00172321 prot_P62113 [chloroplast] -> O2, oxygen [chloroplast] + 4 H+, proton [thylakoidLumen] + 2 Plastoquinol-9 [chloroplast]
   Genes: ATZin9_CG10200 and ATZin9_CG10800 and ATZin9_CG10860 and ATZin9_CG11200 and AtCg00070 and AtCg00080 and AtCg00220 and AtCg00270 and AtCg00300 and AtCg00550 and AtCg00560 and AtCg00570 and AtCg00580 and AtCg00690 and AtCg00700 and ATZin9_1G15510 and ATZin9_1G42340 and ATZin9_1G59980 and ATZin9_1G70640 and ATZin9_2G15290 and ATZin9_2G30920 and ATZin9_3G30300 and ATZin9_4G28790 and ATZin9_5G64690

319. photosystem II (PSII_h_EXP_340), EC 1.10.3.9
   2 H2O, water [chloroplast] + 4 H+, proton [chloroplast] + 4 Photon [chloroplast] + 2 Plastoquinone-9 [chloroplast] + 0.00585607 prot_G00178 [chloroplast] + 0.00847227 prot_G00239 [chloroplast] + 0.0043989 prot_G00309 [chloroplast] + 0.00851752 prot_G00338 [chloroplast] + 0.00354605 prot_G00453 [chloroplast] + 0.00411388 prot_G00557 [chloroplast] + 0.00334461 prot_G00950 [chloroplast] + 0.00747528 prot_G00967 [chloroplast] + 0.0106338 prot_G01351 [chloroplast] + 0.0170967 prot_G01575 [chloroplast] + 0.0230915 prot_G01582 [chloroplast] + 0.0118793 prot_G01598 [chloroplast] + 0.0033811 prot_G01624 [chloroplast] + 0.0144323 prot_P56761 [chloroplast] + 0.00342562 prot_P56779 [chloroplast] + 0.00150243 prot_P56781 [chloroplast] + 0.0025454 prot_P56782 [chloroplast] + 0.00239724 prot_P56790 [chloroplast] + 0.00163125 prot_P60129 [chloroplast] + 0.00139477 prot_P61839 [chloroplast] + 0.00161446 prot_P62095 [chloroplast] + 0.00152104 prot_P62100 [chloroplast] + 0.00138054 prot_P62109 [chloroplast] + 0.00172321 prot_P62113 [chloroplast] -> O2, oxygen [chloroplast] + 4 H+, proton [thylakoidLumen] + 2 Plastoquinol-9 [chloroplast]
   Genes: ATZin9_CG10140 and ATZin9_CG10440 and ATZin9_CG10540 and ATZin9_CG10800 and AtCg00070 and AtCg00080 and AtCg00220 and AtCg00270 and AtCg00300 and AtCg00550 and AtCg00560 and AtCg00570 and AtCg00580 and AtCg00690 and AtCg00700 and ATZin9_1G15510 and ATZin9_1G42340 and ATZin9_1G59980 and ATZin9_1G70640 and ATZin9_2G15290 and ATZin9_2G30920 and ATZin9_3G30300 and ATZin9_4G14790 and ATZin9_5G64690

320. photosystem II (PSII_h_EXP_341), EC 1.10.3.9
   2 H2O, water [chloroplast] + 4 H+, proton [chloroplast] + 4 Photon [chloroplast] + 2 Plastoquinone-9 [chloroplast] + 0.00585607 prot_G00178 [chloroplast] + 0.00847227 prot_G00239 [chloroplast] + 0.0043989 prot_G00309 [chloroplast] + 0.00851752 prot_G00338 [chloroplast] + 0.00354605 prot_G00453 [chloroplast] + 0.00411388 prot_G00557 [chloroplast] + 0.00334461 prot_G00950 [chloroplast] + 0.00747528 prot_G00967 [chloroplast] + 0.0106338 prot_G01351 [chloroplast] + 0.0033811 prot_G01624 [chloroplast] + 0.0118793 prot_G01653 [chloroplast] + 0.0170967 prot_G01663 [chloroplast] + 0.0254697 prot_G01688 [chloroplast] + 0.0144323 prot_P56761 [chloroplast] + 0.00342562 prot_P56779 [chloroplast] + 0.00150243 prot_P56781 [chloroplast] + 0.0025454 prot_P56782 [chloroplast] + 0.00239724 prot_P56790 [chloroplast] + 0.00163125 prot_P60129 [chloroplast] + 0.00139477 prot_P61839 [chloroplast] + 0.00161446 prot_P62095 [chloroplast] + 0.00152104 prot_P62100 [chloroplast] + 0.00138054 prot_P62109 [chloroplast] + 0.00172321 prot_P62113 [chloroplast] -> O2, oxygen [chloroplast] + 4 H+, proton [thylakoidLumen] + 2 Plastoquinol-9 [chloroplast]
   Genes: ATZin9_CG10040 and ATZin9_CG10200 and ATZin9_CG10800 and ATZin9_CG10860 and AtCg00070 and AtCg00080 and AtCg00220 and AtCg00270 and AtCg00300 and AtCg00550 and AtCg00560 and AtCg00570 and AtCg00580 and AtCg00690 and AtCg00700 and ATZin9_1G15510 and ATZin9_1G42340 and ATZin9_1G59980 and ATZin9_1G70640 and ATZin9_2G15290 and ATZin9_2G30920 and ATZin9_3G30300 and ATZin9_4G14790 and ATZin9_5G64690

321. photosystem II (PSII_h_EXP_342), EC 1.10.3.9
   2 H2O, water [chloroplast] + 4 H+, proton [chloroplast] + 4 Photon [chloroplast] + 2 Plastoquinone-9 [chloroplast] + 0.00585607 prot_G00178 [chloroplast] + 0.00847227 prot_G00239 [chloroplast] + 0.0043989 prot_G00309 [chloroplast] + 0.00851752 prot_G00338 [chloroplast] + 0.00354605 prot_G00453 [chloroplast] + 0.00411388 prot_G00557 [chloroplast] + 0.00334461 prot_G00950 [chloroplast] + 0.00747528 prot_G00967 [chloroplast] + 0.0106338 prot_G01351 [chloroplast] + 0.0033811 prot_G01628 [chloroplast] + 0.0118793 prot_G01653 [chloroplast] + 0.0170967 prot_G01684 [chloroplast] + 0.0254697 prot_G01688 [chloroplast] + 0.0144323 prot_P56761 [chloroplast] + 0.00342562 prot_P56779 [chloroplast] + 0.00150243 prot_P56781 [chloroplast] + 0.0025454 prot_P56782 [chloroplast] + 0.00239724 prot_P56790 [chloroplast] + 0.00163125 prot_P60129 [chloroplast] + 0.00139477 prot_P61839 [chloroplast] + 0.00161446 prot_P62095 [chloroplast] + 0.00152104 prot_P62100 [chloroplast] + 0.00138054 prot_P62109 [chloroplast] + 0.00172321 prot_P62113 [chloroplast] -> O2, oxygen [chloroplast] + 4 H+, proton [thylakoidLumen] + 2 Plastoquinol-9 [chloroplast]
   Genes: ATZin9_CG10040 and ATZin9_CG10200 and ATZin9_CG10790 and ATZin9_CG10870 and AtCg00070 and AtCg00080 and AtCg00220 and AtCg00270 and AtCg00300 and AtCg00550 and AtCg00560 and AtCg00570 and AtCg00580 and AtCg00690 and AtCg00700 and ATZin9_1G15510 and ATZin9_1G42340 and ATZin9_1G59980 and ATZin9_1G70640 and ATZin9_2G15290 and ATZin9_2G30920 and ATZin9_3G30300 and ATZin9_4G14790 and ATZin9_5G64690

322. photosystem II (PSII_h_EXP_343), EC 1.10.3.9
   2 H2O, water [chloroplast] + 4 H+, proton [chloroplast] + 4 Photon [chloroplast] + 2 Plastoquinone-9 [chloroplast] + 0.00585607 prot_G00178 [chloroplast] + 0.00847227 prot_G00239 [chloroplast] + 0.0043989 prot_G00309 [chloroplast] + 0.00851752 prot_G00338 [chloroplast] + 0.00354605 prot_G00453 [chloroplast] + 0.00411388 prot_G00557 [chloroplast] + 0.00334461 prot_G00950 [chloroplast] + 0.00747528 prot_G00967 [chloroplast] + 0.0106338 prot_G01351 [chloroplast] + 0.0230915 prot_G01582 [chloroplast] + 0.0118793 prot_G01653 [chloroplast] + 0.0170967 prot_G01663 [chloroplast] + 0.0033811 prot_G01680 [chloroplast] + 0.0144323 prot_P56761 [chloroplast] + 0.00342562 prot_P56779 [chloroplast] + 0.00150243 prot_P56781 [chloroplast] + 0.0025454 prot_P56782 [chloroplast] + 0.00239724 prot_P56790 [chloroplast] + 0.00163125 prot_P60129 [chloroplast] + 0.00139477 prot_P61839 [chloroplast] + 0.00161446 prot_P62095 [chloroplast] + 0.00152104 prot_P62100 [chloroplast] + 0.00138054 prot_P62109 [chloroplast] + 0.00172321 prot_P62113 [chloroplast] -> O2, oxygen [chloroplast] + 4 H+, proton [thylakoidLumen] + 2 Plastoquinol-9 [chloroplast]
   Genes: ATZin9_CG10040 and ATZin9_CG10440 and ATZin9_CG10550 and ATZin9_CG10860 and AtCg00070 and AtCg00080 and AtCg00220 and AtCg00270 and AtCg00300 and AtCg00550 and AtCg00560 and AtCg00570 and AtCg00580 and AtCg00690 and AtCg00700 and ATZin9_1G15510 and ATZin9_1G42340 and ATZin9_1G59980 and ATZin9_1G70640 and ATZin9_2G15290 and ATZin9_2G30920 and ATZin9_3G30300 and ATZin9_4G14790 and ATZin9_5G64690

323. photosystem II (PSII_h_EXP_344), EC 1.10.3.9
   2 H2O, water [chloroplast] + 4 H+, proton [chloroplast] + 4 Photon [chloroplast] + 2 Plastoquinone-9 [chloroplast] + 0.00585607 prot_G00178 [chloroplast] + 0.00847227 prot_G00239 [chloroplast] + 0.0043989 prot_G00309 [chloroplast] + 0.00851752 prot_G00338 [chloroplast] + 0.00354605 prot_G00453 [chloroplast] + 0.00411388 prot_G00557 [chloroplast] + 0.00334461 prot_G00950 [chloroplast] + 0.00747528 prot_G00967 [chloroplast] + 0.0106338 prot_G01351 [chloroplast] + 0.0170967 prot_G01575 [chloroplast] + 0.0230915 prot_G01582 [chloroplast] + 0.0033811 prot_G01628 [chloroplast] + 0.0118793 prot_G01653 [chloroplast] + 0.0144323 prot_P56761 [chloroplast] + 0.00342562 prot_P56779 [chloroplast] + 0.00150243 prot_P56781 [chloroplast] + 0.0025454 prot_P56782 [chloroplast] + 0.00239724 prot_P56790 [chloroplast] + 0.00163125 prot_P60129 [chloroplast] + 0.00139477 prot_P61839 [chloroplast] + 0.00161446 prot_P62095 [chloroplast] + 0.00152104 prot_P62100 [chloroplast] + 0.00138054 prot_P62109 [chloroplast] + 0.00172321 prot_P62113 [chloroplast] -> O2, oxygen [chloroplast] + 4 H+, proton [thylakoidLumen] + 2 Plastoquinol-9 [chloroplast]
   Genes: ATZin9_CG10040 and ATZin9_CG10440 and ATZin9_CG10540 and ATZin9_CG10870 and AtCg00070 and AtCg00080 and AtCg00220 and AtCg00270 and AtCg00300 and AtCg00550 and AtCg00560 and AtCg00570 and AtCg00580 and AtCg00690 and AtCg00700 and ATZin9_1G15510 and ATZin9_1G42340 and ATZin9_1G59980 and ATZin9_1G70640 and ATZin9_2G15290 and ATZin9_2G30920 and ATZin9_3G30300 and ATZin9_4G14790 and ATZin9_5G64690

324. photosystem II (PSII_h_EXP_345), EC 1.10.3.9
   2 H2O, water [chloroplast] + 4 H+, proton [chloroplast] + 4 Photon [chloroplast] + 2 Plastoquinone-9 [chloroplast] + 0.00585607 prot_G00178 [chloroplast] + 0.00847227 prot_G00239 [chloroplast] + 0.0043989 prot_G00309 [chloroplast] + 0.00851752 prot_G00338 [chloroplast] + 0.00354605 prot_G00453 [chloroplast] + 0.00411388 prot_G00557 [chloroplast] + 0.00334461 prot_G00950 [chloroplast] + 0.00747528 prot_G00967 [chloroplast] + 0.0106338 prot_G01351 [chloroplast] + 0.0230915 prot_G01582 [chloroplast] + 0.0118793 prot_G01598 [chloroplast] + 0.0170967 prot_G01652 [chloroplast] + 0.0033811 prot_G01668 [chloroplast] + 0.0144323 prot_P56761 [chloroplast] + 0.00342562 prot_P56779 [chloroplast] + 0.00150243 prot_P56781 [chloroplast] + 0.0025454 prot_P56782 [chloroplast] + 0.00239724 prot_P56790 [chloroplast] + 0.00163125 prot_P60129 [chloroplast] + 0.00139477 prot_P61839 [chloroplast] + 0.00161446 prot_P62095 [chloroplast] + 0.00152104 prot_P62100 [chloroplast] + 0.00138054 prot_P62109 [chloroplast] + 0.00172321 prot_P62113 [chloroplast] -> O2, oxygen [chloroplast] + 4 H+, proton [thylakoidLumen] + 2 Plastoquinol-9 [chloroplast]
   Genes: ATZin9_CG10140 and ATZin9_CG10330 and ATZin9_CG10440 and ATZin9_CG10930 and AtCg00070 and AtCg00080 and AtCg00220 and AtCg00270 and AtCg00300 and AtCg00550 and AtCg00560 and AtCg00570 and AtCg00580 and AtCg00690 and AtCg00700 and ATZin9_1G15510 and ATZin9_1G42340 and ATZin9_1G59980 and ATZin9_1G70640 and ATZin9_2G15290 and ATZin9_2G30920 and ATZin9_3G30300 and ATZin9_4G14790 and ATZin9_5G64690

325. photosystem II (PSII_h_EXP_346), EC 1.10.3.9
   2 H2O, water [chloroplast] + 4 H+, proton [chloroplast] + 4 Photon [chloroplast] + 2 Plastoquinone-9 [chloroplast] + 0.00585607 prot_G00178 [chloroplast] + 0.00847227 prot_G00239 [chloroplast] + 0.0043989 prot_G00309 [chloroplast] + 0.00851752 prot_G00338 [chloroplast] + 0.00354605 prot_G00453 [chloroplast] + 0.00411388 prot_G00557 [chloroplast] + 0.00334461 prot_G00950 [chloroplast] + 0.00747528 prot_G00967 [chloroplast] + 0.0106338 prot_G01351 [chloroplast] + 0.0230915 prot_G01582 [chloroplast] + 0.0118793 prot_G01598 [chloroplast] + 0.0033811 prot_G01681 [chloroplast] + 0.0170967 prot_G01689 [chloroplast] + 0.0144323 prot_P56761 [chloroplast] + 0.00342562 prot_P56779 [chloroplast] + 0.00150243 prot_P56781 [chloroplast] + 0.0025454 prot_P56782 [chloroplast] + 0.00239724 prot_P56790 [chloroplast] + 0.00163125 prot_P60129 [chloroplast] + 0.00139477 prot_P61839 [chloroplast] + 0.00161446 prot_P62095 [chloroplast] + 0.00152104 prot_P62100 [chloroplast] + 0.00138054 prot_P62109 [chloroplast] + 0.00172321 prot_P62113 [chloroplast] -> O2, oxygen [chloroplast] + 4 H+, proton [thylakoidLumen] + 2 Plastoquinol-9 [chloroplast]
   Genes: ATZin9_CG10140 and ATZin9_CG10320 and ATZin9_CG10440 and ATZin9_CG10940 and AtCg00070 and AtCg00080 and AtCg00220 and AtCg00270 and AtCg00300 and AtCg00550 and AtCg00560 and AtCg00570 and AtCg00580 and AtCg00690 and AtCg00700 and ATZin9_1G15510 and ATZin9_1G42340 and ATZin9_1G59980 and ATZin9_1G70640 and ATZin9_2G15290 and ATZin9_2G30920 and ATZin9_3G30300 and ATZin9_4G14790 and ATZin9_5G64690

326. photosystem II (PSII_h_EXP_347), EC 1.10.3.9
   2 H2O, water [chloroplast] + 4 H+, proton [chloroplast] + 4 Photon [chloroplast] + 2 Plastoquinone-9 [chloroplast] + 0.00585607 prot_G00178 [chloroplast] + 0.00847227 prot_G00239 [chloroplast] + 0.0043989 prot_G00309 [chloroplast] + 0.00851752 prot_G00338 [chloroplast] + 0.00354605 prot_G00453 [chloroplast] + 0.00411388 prot_G00557 [chloroplast] + 0.00334461 prot_G00950 [chloroplast] + 0.00747528 prot_G00967 [chloroplast] + 0.0106338 prot_G01351 [chloroplast] + 0.0033811 prot_G01624 [chloroplast] + 0.0118793 prot_G01653 [chloroplast] + 0.0170967 prot_G01684 [chloroplast] + 0.0254697 prot_G01688 [chloroplast] + 0.0144323 prot_P56761 [chloroplast] + 0.00342562 prot_P56779 [chloroplast] + 0.00150243 prot_P56781 [chloroplast] + 0.0025454 prot_P56782 [chloroplast] + 0.00239724 prot_P56790 [chloroplast] + 0.00163125 prot_P60129 [chloroplast] + 0.00139477 prot_P61839 [chloroplast] + 0.00161446 prot_P62095 [chloroplast] + 0.00152104 prot_P62100 [chloroplast] + 0.00138054 prot_P62109 [chloroplast] + 0.00172321 prot_P62113 [chloroplast] -> O2, oxygen [chloroplast] + 4 H+, proton [thylakoidLumen] + 2 Plastoquinol-9 [chloroplast]
   Genes: ATZin9_CG10040 and ATZin9_CG10200 and ATZin9_CG10790 and ATZin9_CG10800 and AtCg00070 and AtCg00080 and AtCg00220 and AtCg00270 and AtCg00300 and AtCg00550 and AtCg00560 and AtCg00570 and AtCg00580 and AtCg00690 and AtCg00700 and ATZin9_1G15510 and ATZin9_1G42340 and ATZin9_1G59980 and ATZin9_1G70640 and ATZin9_2G15290 and ATZin9_2G30920 and ATZin9_3G30300 and ATZin9_4G14790 and ATZin9_5G64690